One subsystem of ArabidopsisCoreModel (emilpaulitz/PCM), a genome-scale metabolic model of Arabidopsis thaliana: 39 reactions and 26 genes.

1. RuBisCO (arm)
   O2 + D-ribulose 1,5-bisphosphate -> pmet_RBO  (chloroplast)
   Genes: (rbcL [ATCG00490] and RBCS1B [AT5G38430]) or (rbcL [ATCG00490] and RBCS2B [AT5G38420]) or (rbcL [ATCG00490] and RBCS1A [AT1G67090]) or (rbcL [ATCG00490] and RBCS3B [AT5G38410])

2. RuBisCO (No1)
   6.7751e-05 prot_O03042 [cytosol] + 6.7751e-05 prot_P10796 [cytosol] + pmet_RBO [chloroplast] -> 2 H+ [chloroplast] + (R)-3-phosphoglycerate [chloroplast] + 2-Phosphoglycolate [chloroplast]
   Genes: rbcL [ATCG00490] and RBCS1B [AT5G38430]

3. PGCA phosphorylase (arm)
   H2O + 2-Phosphoglycolate -> pmet_PGP  (chloroplast)
   Genes: PGLP1 [AT5G36700] or AT5G36790 or PGLP2 [AT5G47760]

4. PGCA phosphorylase (No1)
   pmet_PGP [chloroplast] + 9.5129e-07 prot_P0DKC3 [cytosol] -> Orthophosphate [chloroplast] + Glycolate [chloroplast]
   Genes: PGLP1 [AT5G36700]

5. PGCA phosphorylase (No2)
   pmet_PGP [chloroplast] + 9.5129e-07 prot_P0DKC4 [cytosol] -> Orthophosphate [chloroplast] + Glycolate [chloroplast]
   Genes: AT5G36790

6. PGCA phosphorylase (No3)
   pmet_PGP [chloroplast] + 9.5129e-07 prot_Q8GWU0 [cytosol] -> Orthophosphate [chloroplast] + Glycolate [chloroplast]
   Genes: PGLP2 [AT5G47760]

7. RuBisCO (No2)
   6.7751e-05 prot_O03042 [cytosol] + 6.7751e-05 prot_P10797 [cytosol] + pmet_RBO [chloroplast] -> 2 H+ [chloroplast] + (R)-3-phosphoglycerate [chloroplast] + 2-Phosphoglycolate [chloroplast]
   Genes: rbcL [ATCG00490] and RBCS2B [AT5G38420]

8. RuBisCO (No3)
   6.7751e-05 prot_O03042 [cytosol] + 6.7751e-05 prot_P10795 [cytosol] + pmet_RBO [chloroplast] -> 2 H+ [chloroplast] + (R)-3-phosphoglycerate [chloroplast] + 2-Phosphoglycolate [chloroplast]
   Genes: rbcL [ATCG00490] and RBCS1A [AT1G67090]

9. RuBisCO (No4)
   6.7751e-05 prot_O03042 [cytosol] + 6.7751e-05 prot_P10798 [cytosol] + pmet_RBO [chloroplast] -> 2 H+ [chloroplast] + (R)-3-phosphoglycerate [chloroplast] + 2-Phosphoglycolate [chloroplast]
   Genes: rbcL [ATCG00490] and RBCS3B [AT5G38410]

10. GCA oxidase (arm)
   Glycolate + O2 -> pmet_GCAO  (peroxisome)
   Genes: GOX1 [AT3G14420] or GOX2 [AT3G14415] or HAOX2 [AT3G14150] or GOX3 [AT4G18360]

11. GCA oxidase (No1)
   pmet_GCAO [peroxisome] + 8.9031e-06 prot_Q9LRR9 [cytosol] -> Glyoxylate [peroxisome] + Hydrogen peroxide [peroxisome]
   Genes: GOX1 [AT3G14420]

12. GCA oxidase (No2)
   pmet_GCAO [peroxisome] + 8.9031e-06 prot_Q9LRS0 [cytosol] -> Glyoxylate [peroxisome] + Hydrogen peroxide [peroxisome]
   Genes: GOX2 [AT3G14415]

13. GCA oxidase (No3)
   pmet_GCAO [peroxisome] + 8.9031e-06 prot_Q24JJ8 [cytosol] -> Glyoxylate [peroxisome] + Hydrogen peroxide [peroxisome]
   Genes: HAOX2 [AT3G14150]

14. GCA oxidase (No4)
   pmet_GCAO [peroxisome] + 8.9031e-06 prot_O49506 [cytosol] -> Glyoxylate [peroxisome] + Hydrogen peroxide [peroxisome]
   Genes: GOX3 [AT4G18360]

15. Catalase (arm)
   2 Hydrogen peroxide -> pmet_CAT  (peroxisome)
   Genes: CAT3 [AT1G20620] or CAT1 [AT1G20630] or CAT2 [AT4G35090]

16. Catalase (No1)
   pmet_CAT [peroxisome] + 3.4722e-09 prot_Q42547 [cytosol] -> O2 [peroxisome] + 2 H2O [peroxisome]
   Genes: CAT3 [AT1G20620]

17. Catalase (No2)
   pmet_CAT [peroxisome] + 3.4722e-09 prot_Q96528 [cytosol] -> O2 [peroxisome] + 2 H2O [peroxisome]
   Genes: CAT1 [AT1G20630]

18. Catalase (No3)
   pmet_CAT [peroxisome] + 3.4722e-09 prot_P25819 [cytosol] -> O2 [peroxisome] + 2 H2O [peroxisome]
   Genes: CAT2 [AT4G35090]

19. GCEA dehydrogenase (No1)
   Hydroxypyruvate [peroxisome] + NADH [peroxisome] + H+ [peroxisome] + 2.2242e-07 prot_Q9C9W5 [cytosol] -> Glycerate [peroxisome] + NAD+ [peroxisome]
   Genes: HPR [AT1G68010]

20. GCEA kinase (No1)
   ATP [chloroplast] + Glycerate [chloroplast] + 7.8269e-06 prot_Q944I4 [cytosol] -> H+ [chloroplast] + ADP [chloroplast] + (R)-3-phosphoglycerate [chloroplast]
   Genes: AT1G80380

21. Gly dehydrogenase (arm)
   H+ + Glycine + Lipoylprotein -> pmet_GlyDH  (mitochondrion)
   Genes: GLDP1 [AT4G33010] or GLDP2 [AT2G26080]

22. Gly dehydrogenase (No1)
   pmet_GlyDH [mitochondrion] + 4.5687e-05 prot_Q94B78 [cytosol] -> CO2 [mitochondrion] + Aminomethyldihydrolipoylprotein [mitochondrion]
   Genes: GLDP1 [AT4G33010]

23. Aminomethyltransferase (No1)
   Aminomethyldihydrolipoylprotein [mitochondrion] + 5,6,7,8-Tetrahydrofolate [mitochondrion] + 1.3291e-05 prot_O65396 [cytosol] -> Dihydrolipolprotein [mitochondrion] + 5,10-Methylenetetrahydrofolate [mitochondrion] + Ammonia [mitochondrion]
   Genes: AT1G11860

24. DHL dehydrogenase (arm)
   NAD+ + Dihydrolipolprotein -> pmet_DHLDH1  (mitochondrion)
   Genes: mtLPD1 [AT1G48030] or mtLPD2 [AT3G17240]

25. DHL dehydrogenase (No1)
   4.8393e-07 prot_Q9M5K3 [cytosol] + pmet_DHLDH1 [mitochondrion] -> H+ [mitochondrion] + NADH [mitochondrion] + Lipoylprotein [mitochondrion]
   Genes: mtLPD1 [AT1G48030]

26. DHL dehydrogenase (No2)
   4.8393e-07 prot_Q9M5K2 [cytosol] + pmet_DHLDH1 [mitochondrion] -> H+ [mitochondrion] + NADH [mitochondrion] + Lipoylprotein [mitochondrion]
   Genes: mtLPD2 [AT3G17240]

27. Gly hydroxymethyltransferase (arm)
   H2O + Glycine + 5,10-Methylenetetrahydrofolate -> pmet_GlyHMT  (mitochondrion)
   Genes: SHM1 [AT4G37930] or SHM2 [AT5G26780]

28. Gly hydroxymethyltransferase (No1)
   pmet_GlyHMT [mitochondrion] + 5.5556e-05 prot_Q9SZJ5 [cytosol] -> 5,6,7,8-Tetrahydrofolate [mitochondrion] + L-Serine [mitochondrion]
   Genes: SHM1 [AT4G37930]

29. Gly hydroxymethyltransferase (reversible) (arm)
   5,6,7,8-Tetrahydrofolate + L-Serine -> pmet_GlyHMT_m_REV  (mitochondrion)
   Genes: SHM1 [AT4G37930] or SHM2 [AT5G26780]

30. Gly hydroxymethyltransferase (reversible) (No1)
   1.7581e-05 prot_Q9SZJ5 [cytosol] + pmet_GlyHMT_m_REV [mitochondrion] -> H2O [mitochondrion] + Glycine [mitochondrion] + 5,10-Methylenetetrahydrofolate [mitochondrion]
   Genes: SHM1 [AT4G37930]

31. Gly hydroxymethyltransferase (reversible) (No2)
   1.7581e-05 prot_Q94C74 [cytosol] + pmet_GlyHMT_m_REV [mitochondrion] -> H2O [mitochondrion] + Glycine [mitochondrion] + 5,10-Methylenetetrahydrofolate [mitochondrion]
   Genes: SHM2 [AT5G26780]

32. Gly hydroxymethyltransferase (No2)
   pmet_GlyHMT [mitochondrion] + 5.5556e-05 prot_Q94C74 [cytosol] -> 5,6,7,8-Tetrahydrofolate [mitochondrion] + L-Serine [mitochondrion]
   Genes: SHM2 [AT5G26780]

33. Gly dehydrogenase (No2)
   pmet_GlyDH [mitochondrion] + 4.5687e-05 prot_O80988 [cytosol] -> CO2 [mitochondrion] + Aminomethyldihydrolipoylprotein [mitochondrion]
   Genes: GLDP2 [AT2G26080]

34. Mal dehydrogenase (arm)
   NAD+ + Malate -> pmet_MalDH1  (peroxisome)
   Genes: PMDH1 [AT2G22780] or PMDH2 [AT5G09660]

35. Mal dehydrogenase (No1)
   pmet_MalDH1 [peroxisome] + 8.6535e-05 prot_O82399 [cytosol] -> NADH [peroxisome] + H+ [peroxisome] + Oxaloacetate [peroxisome]
   Genes: PMDH1 [AT2G22780]

36. Mal dehydrogenase (reversible) (arm)
   NADH + H+ + Oxaloacetate -> pmet_MalDH1_p_REV  (peroxisome)
   Genes: PMDH1 [AT2G22780] or PMDH2 [AT5G09660]

37. Mal dehydrogenase (reversible) (No1)
   6.101e-08 prot_O82399 [cytosol] + pmet_MalDH1_p_REV [peroxisome] -> NAD+ [peroxisome] + Malate [peroxisome]
   Genes: PMDH1 [AT2G22780]

38. Mal dehydrogenase (reversible) (No2)
   6.101e-08 prot_Q9ZP05 [cytosol] + pmet_MalDH1_p_REV [peroxisome] -> NAD+ [peroxisome] + Malate [peroxisome]
   Genes: PMDH2 [AT5G09660]

39. Mal dehydrogenase (No2)
   pmet_MalDH1 [peroxisome] + 8.6535e-05 prot_Q9ZP05 [cytosol] -> NADH [peroxisome] + H+ [peroxisome] + Oxaloacetate [peroxisome]
   Genes: PMDH2 [AT5G09660]

Genes: rbcL, RBCS1B, RBCS2B, RBCS1A, RBCS3B, PGLP1, AT5G36790, PGLP2, GOX1, GOX2, HAOX2, GOX3, CAT3, CAT1, CAT2, GLDP1, GLDP2, AT1G11860, mtLPD1, mtLPD2, SHM1, SHM2, HPR, PMDH1, PMDH2, AT1G80380

Subsystem: photorespiration